Pyrimidine metabolism in Anaerofustis stercorihominis (metagenomic species pangenome msp_0601c)
Subsystem of Gut microbiome atlas model msp_0601c, a genome-scale metabolic model of Anaerofustis stercorihominis (metagenomic species pangenome msp_0601c). It holds 44 reactions.
The model file names no subsystems; reactions are grouped by the subsystem or pathway that their identifiers have in BiGG, VMH, KEGG or MetaCyc, so a group may be only a fragment of its pathway.

1. Cytidine-5'-monophosphate phosphoribo(deoxyribo)hydrolase, EC 3.2.2.10
   H2O + CMP <-> ribose-5-phosphate + Cytosine  (cytosol)

2. Cytidine-5'-monophosphate phosphohydrolase, EC 3.1.3.5, 3.1.3.5
   H2O + CMP -> Phosphate + H+ + Cytidine  (cytosol)

3. ATP:cytidine 5'-phosphotransferase, EC 2.7.1.48
   ATP + Cytidine -> ADP + CMP  (cytosol)

4. UTP:cytidine 5'-phosphotransferase, EC 2.7.1.48
   UTP + Cytidine -> UDP + CMP  (cytosol)

5. GTP:cytidine 5'-phosphotransferase, EC 2.7.1.48
   GTP + Cytidine -> GDP + CMP  (cytosol)

6. ITP:cytidine 5'-phosphotransferase, EC 2.7.1.48
   ITP + Cytidine -> CMP + IDP  (cytosol)

7. Cytidine aminohydrolase, EC 3.5.4.5
   H2O + H+ + Cytidine -> NH3 + Uridine  (cytosol)

8. ATP:uridine 5'-phosphotransferase, EC 2.7.1.48
   ATP + Uridine -> ADP + UMP  (cytosol)

9. ATP:nucleoside-phosphate phosphotransferase, EC 2.7.4.4, 2.7.4.14, 2.7.4.22, 2.7.4.-
   ATP + UMP <-> ADP + UDP  (cytosol)

10. Uridine 5'-monophosphate phosphohydrolase, EC 3.1.3.5, 3.1.3.5
   H2O + UMP -> Phosphate + H+ + Uridine  (cytosol)

11. UTP:uridine 5'-phosphotransferase, EC 2.7.1.48
   UTP + Uridine -> UDP + UMP  (cytosol)

12. Orotidine-5'-phosphate carboxy-lyase, EC 4.1.1.23
   H+ + Orotidylic acid <-> CO2 + UMP  (cytosol)

13. GTP:uridine 5'-phosphotransferase, EC 2.7.1.48
   GTP + Uridine -> GDP + UMP  (cytosol)

14. ITP:uridine 5'-phosphotransferase, EC 2.7.1.48
   ITP + Uridine -> IDP + UMP  (cytosol)

15. Uridine:orthophosphate ribosyltransferase, EC 2.4.2.2, 2.4.2.3
   Phosphate + H+ + Uridine <-> Uracil + Ribose 1-phosphate  (cytosol)

16. UMP:pyrophosphate phosphoribosyltransferase, EC 2.4.2.9
   Uracil + PRPP -> PPi + UMP  (cytosol)

17. deoxyuridine:orthophosphate 2-deoxy-D-ribosyltransferase, EC 2.4.2.1, 2.4.2.4, 2.4.2.23, 2.4.2.2
   Phosphate + H+ + Deoxyuridine <-> Uracil + deoxyribose-1-phosphate  (cytosol)

18. dGTP:uridine 5'-phosphotransferase, EC 2.7.1.48
   dGTP + Uridine -> UMP + dGDP  (cytosol)

19. dUTP:uridine 5'-phosphotransferase, EC 2.7.1.48
   Uridine + dUTP -> UMP + dUDP  (cytosol)

20. ATP:dTMP phosphotransferase, EC 2.7.4.4, 2.7.4.9
   ATP + dUMP <-> ADP + dUDP  (cytosol)

21. dGTP:cytidine 5'-phosphotransferase, EC 2.7.1.48
   dGTP + Cytidine -> CMP + dGDP  (cytosol)

22. dUTP:cytidine 5'-phosphotransferase, EC 2.7.1.48
   dUTP + Cytidine -> CMP + dUDP  (cytosol)

23. ATP:CMP phosphotransferase, EC 2.7.4.14
   ATP + CMP <-> ADP + CDP  (cytosol)

24. Carbon-dioxide:L-glutamine amido-ligase (ADP-forming,, EC 6.3.5.5
   H2O + 2 ATP + L-Glutamine + H2CO3 -> 2 ADP + Phosphate + L-Glutamate + H+ + Carbamoylphosphate  (cytosol)

25. Carbamoyl-phosphate:L-aspartate carbamoyltransferase, EC 2.1.3.2
   L-Aspartate + Carbamoylphosphate -> Phosphate + 2 H+ + N-Carbamoyl-L-aspartate  (cytosol)

26. (S)-Dihydroorotate amidohydrolase, EC 3.5.2.3
   H2O + S-Dihydroorotate <-> H+ + N-Carbamoyl-L-aspartate  (cytosol)

27. P1,P4-Bis(5'-nucleosyl)-tetraphosphate nucleotidohydrolase, EC 3.6.1.17
   H2O + UppppU -> UTP + UMP  (cytosol)

28. UTP:ammonia ligase(ADP-forming), EC 6.3.4.2
   ATP + NH3 + UTP <-> ADP + Phosphate + CTP + 2 H+  (cytosol)

29. CTP aminohydrolase, EC 3.5.4.13
   H2O + CTP + H+ -> NH3 + UTP  (cytosol)

30. UTP:ammonia ligase(ADP-forming), EC 6.3.4.2
   H2O + ATP + L-Glutamine + UTP -> ADP + Phosphate + L-Glutamate + CTP + 2 H+  (cytosol)

31. Ribonucleotide reductase: UTP, EC 1.17.4.2
   UTP + trdrd -> H2O + dUTP + trdox  (cytosol)

32. dUTP nucleotidohydrolase, EC 3.6.1.19, 3.6.1.23
   H2O + dUTP -> PPi + dUMP  (cytosol)

33. 5'-nucleotidase (dUMP), EC 3.1.3.5, 3.1.3.5
   H2O + dUMP -> Phosphate + H+ + Deoxyuridine  (cytosol)

34. ATP:deoxyuridine 5'-phosphotransferase, EC 2.7.1.21
   ATP + Deoxyuridine -> ADP + dUMP  (cytosol)

35. (S)-Dihydroorotate:(acceptor) oxidoreductase, EC 1.3.1.14, 1.3.99.11, 1.3.3.2
   NADH + H+ + Orotate -> NAD + S-Dihydroorotate  (cytosol)

36. Orotidine-5'-phosphate:pyrophosphate phosphoribosyltransferase, EC 2.4.2.10
   PRPP + Orotate -> PPi + Orotidylic acid  (cytosol)

37. ATP:dTMP phosphotransferase, EC 2.7.4.12, 2.7.4.9
   ATP + dTMP <-> ADP + dTDP  (cytosol)

38. Deoxycytidine aminohydrolase, EC 3.5.4.14, 3.5.4.5
   H2O + H+ + Deoxycytidine -> NH3 + Deoxyuridine  (cytosol)

39. 2',3'-Cyclic UMP 3'-nucleotidohydrolase, EC 3.1.4.16
   H2O + 2',3'-Cyclic UMP -> 3'-UMP  (cytosol)

40. Uridine 3'-monophosphate phosphohydrolase, EC 3.1.3.6
   H2O + 3'-UMP -> Phosphate + H+ + Uridine  (cytosol)

41. 2',3'-Cyclic CMP 3'-nucleotidohydrolase, EC 3.1.4.16
   H2O + 2',3'-Cyclic CMP -> 3'-CMP  (cytosol)

42. Cytidine 3'-phosphate phosphohydrolase, EC 3.1.3.6
   H2O + 3'-CMP -> Phosphate + H+ + Cytidine  (cytosol)

43. TRDR, EC 1.6.4.5, 1.8.1.9
   NADP + trdrd -> NADPH + H+ + trdox  (cytosol)

44. 2'-Deoxyuridine 5'-diphosphate:oxidized-thioredoxin, EC 1.17.4.1
   UDP + trdrd -> H2O + dUDP + trdox  (cytosol)